Purine metabolism in Acinetobacter baumannii strain 470.1294
Subsystem of iCN718 strain model 470.1294, a genome-scale metabolic model of Acinetobacter baumannii strain 470.1294. It holds 41 reactions and 27 genes.

- AMP C10H12N5O7P + H2O => Adenosine + Phosphate in the cytosol. 5'-nucleotidase (AMP) (EC 3.1.3.5), encoded by ABAYE1047 or ABAYE1886.
- Adenosine + H2O + H+ => Inosine + Ammonium in the cytosol. Adenosine deaminase (EC 3.5.4.4), encoded by ABAYE2601 or ABAYE3101.
- DAMP C10H12N5O6P + H2O <=> Deoxyadenosine + Phosphate in the cytosol. 5'-nucleotidase (dAMP) (EC 3.1.3.5, 3.1.3.89), encoded by ABAYE1047 or ABAYE1886.
- Deoxyadenosine + H2O + H+ <=> Deoxyinosine + Ammonium in the cytosol. Deoxyadenosine deaminase (EC 3.5.4.4), encoded by ABAYE2601 or ABAYE3101.
- ATP C10H12N5O13P3 + IDP C10H11N4O11P2 <=> ADP C10H12N5O10P2 + ITP C10H11N4O14P3 in the cytosol. Nucleoside diphosphate kinase  ATPIDP (EC 2.7.4.6), encoded by ABAYE3267.
- H2O + ITP C10H11N4O14P3 => H+ + IMP + Diphosphate in the cytosol. Nucleoside triphosphate pyrophosphorylase (itp) (EC 3.6.1.-, 3.6.1.8, 3.6.1.9), encoded by ABAYE3179.
- H2O + IMP => Inosine + Phosphate in the cytosol. 5'-nucleotidase (IMP) (EC 3.1.3.5, 3.1.3.99), encoded by ABAYE1047 or ABAYE1886.
- ATP C10H12N5O13P3 + DIDP; 2'-deoxyinosine-5'-diphosphate(3-) <=> ADP C10H12N5O10P2 + DITP(4-) in the cytosol. Nucleoside-diphosphate kinase (ATP dIDP) (EC 2.7.4.6), encoded by ABAYE3267.
- DITP(4-) + H2O => DIMP C10H12N4O7P + H+ + Diphosphate in the cytosol. Nucleoside triphosphate pyrophosphorylase (ditp) (EC 3.6.1.-, 3.6.1.66), encoded by ABAYE3179.
- ATP C10H12N5O13P3 + GTP C10H12N5O14P3 => AMP C10H12N5O7P + Guanosine 3'-diphosphate 5'-triphosphate + H+ in the cytosol. GTP diphosphokinase (EC 2.7.6.5), encoded by ABAYE3181.
- H2O + Guanosine 3',5'-bis(diphosphate) <=> GDP C10H12N5O11P2 + Diphosphate in the cytosol. Guanosine-3',5'-bis(diphosphate) 3'-diphosphatase (EC 3.1.7.2), encoded by ABAYE0310.
- AMP C10H12N5O7P + ATP C10H12N5O13P3 <=> 2 ADP C10H12N5O10P2 in the cytosol. Adenylate kinase (EC 2.7.4.3), encoded by ABAYE2767.
- ADP C10H12N5O10P2 + Reduced thioredoxin => DADP C10H12N5O9P2 + H2O + Oxidized thioredoxin in the cytosol. Ribonucleoside-diphosphate reductase (ADP) (EC 1.17.4.1), encoded by ABAYE3065 and ABAYE3067.
- ATP C10H12N5O13P3 + DADP C10H12N5O9P2 <=> ADP C10H12N5O10P2 + DATP C10H12N5O12P3 in the cytosol. Nucleoside-diphosphate kinase (ATP:dADP) (EC 2.7.4.6), encoded by ABAYE3267.
- DATP C10H12N5O12P3 + GMP C10H12N5O8P <=> DADP C10H12N5O9P2 + GDP C10H12N5O11P2 in the cytosol. Guanylate kinase  GMPdATP (EC 2.7.4.8), encoded by ABAYE0312.
- ATP C10H12N5O13P3 + DAMP C10H12N5O6P <=> ADP C10H12N5O10P2 + DADP C10H12N5O9P2 in the cytosol. Deoxyadenylate kinase (EC 2.7.4.11, 2.7.4.13, 2.7.4.3), encoded by ABAYE2767.
- ATP C10H12N5O13P3 + GDP C10H12N5O11P2 <=> ADP C10H12N5O10P2 + GTP C10H12N5O14P3 in the cytosol. Nucleoside-diphosphate kinase (ATP:GDP) (EC 2.7.4.6), encoded by ABAYE3267.
- GDP C10H12N5O11P2 + Reduced thioredoxin => DGDP C10H12N5O10P2 + H2O + Oxidized thioredoxin in the cytosol. Ribonucleoside-diphosphate reductase (GDP) (EC 1.17.4.1), encoded by ABAYE3065 and ABAYE3067.
- ATP C10H12N5O13P3 + DGMP C10H12N5O7P <=> ADP C10H12N5O10P2 + DGDP C10H12N5O10P2 in the cytosol. Deoxyguanylate kinase (dGMP:ATP) (EC 2.7.4.12, 2.7.4.13, 2.7.4.8), encoded by ABAYE0312.
- ATP C10H12N5O13P3 + DGDP C10H12N5O10P2 <=> ADP C10H12N5O10P2 + DGTP C10H12N5O13P3 in the cytosol. Nucleoside-diphosphate kinase (ATP:dGDP) (EC 2.7.4.6), encoded by ABAYE3267.
- DGTP C10H12N5O13P3 + H2O => Deoxyguanosine + Inorganic triphosphate in the cytosol. Nucleoside triphosphate tripolyhydrolase (EC 3.1.5.1), encoded by ABAYE0911.
- DGMP C10H12N5O7P + H2O <=> Deoxyguanosine + Phosphate in the cytosol. 5'-nucleotidase (dGMP) (EC 3.1.3.5, 3.1.3.89), encoded by ABAYE1047 or ABAYE1886.
- DGTP C10H12N5O13P3 + H2O => DGMP C10H12N5O7P + H+ + Diphosphate in the cytosol. Nucleoside triphosphate pyrophosphorylase (dgtp) (EC 3.6.1.-, 3.6.1.19, 3.6.1.9), encoded by ABAYE3179.
- ADPribose C15H21N5O14P2 + H2O => AMP C10H12N5O7P + 2 H+ + Alpha-D-Ribose 5-phosphate in the cytosol. ADPribose diphosphatase (EC 3.6.1.13), encoded by ABAYE3519.
- ATP C10H12N5O13P3 + Alpha-D-Ribose 5-phosphate <=> AMP C10H12N5O7P + H+ + 5-Phospho-alpha-D-ribose 1-diphosphate in the cytosol. Phosphoribosylpyrophosphate synthetase (EC 2.7.6.1), encoded by ABAYE1789 or ABAYE2981.
- Hypoxanthine + 5-Phospho-alpha-D-ribose 1-diphosphate => IMP + Diphosphate in the cytosol. Hypoxanthine phosphoribosyltransferase (Hypoxanthine) (EC 2.4.2.8), encoded by ABAYE3887.
- 5-Phospho-alpha-D-ribose 1-diphosphate + Xanthine => Diphosphate + Xanthosine 5'-phosphate in the cytosol. Xanthine phosphoribosyltransferase (EC 2.4.2.22, 2.4.2.8), encoded by ABAYE3887.
- H2O + Xanthosine 5'-phosphate => Phosphate + Xanthosine in the cytosol. 5'-nucleotidase (XMP) (EC 3.1.3.5), encoded by ABAYE1047 or ABAYE1886.
- Adenine + 5-Phospho-alpha-D-ribose 1-diphosphate <=> AMP C10H12N5O7P + Diphosphate in the cytosol. Adenine phosphoribosyltransferase (EC 2.4.2.7, 2.4.2.8), encoded by ABAYE3887.
- P1,P4-Bis(5'-adenosyl) tetraphosphate + H2O => 2 ADP C10H12N5O10P2 + 2 H+ in the cytosol. Ap4A hydrolase (EC 3.6.1.41), encoded by ABAYE0491.
- H2O + Hypoxanthine + NAD+ <=> H+ + NADH + Xanthine in the cytosol. Hypoxanthine dehydrogenase (EC 1.17.1.4), encoded by ABAYE1114 and ABAYE1115.
- H2O + NAD+ + Xanthine <=> H+ + NADH + Urate C5H4N4O3 in the cytosol. Xanthine dehydrogenase (EC 1.17.1.4), encoded by ABAYE1114 and ABAYE1115.
- Guanine + H2O + H+ <=> Ammonium + Xanthine in the cytosol. Guanine deaminase (EC 3.5.4.3), encoded by ABAYE3885.
- Guanosine 3,5-bis(diphosphate) + H+ + Phosphate => Guanosine 3'-diphosphate 5'-triphosphate + H2O in the cytosol. Polyphosphate phosphohydrolase, encoded by ABAYE3154.
- GTP C10H12N5O14P3 + H2O => GMP C10H12N5O8P + H+ + Diphosphate in the cytosol. Nucleoside triphosphate pyrophosphorylase (gtp) (EC 3.6.1.-, 3.6.1.8, 3.6.1.9), encoded by ABAYE3179.
- GMP C10H12N5O8P + H2O => Guanosine + Phosphate in the cytosol. 5'-nucleotidase (GMP) (EC 3.1.3.5), encoded by ABAYE1047 or ABAYE1886.
- H2O + XTP => H+ + Diphosphate + Xanthosine 5'-phosphate in the cytosol. Nucleoside triphosphate pyrophosphorylase (xtp) (EC 3.6.1.-, 3.6.1.66), encoded by ABAYE3179.
- 5-amino-1-(5-phospho-D-ribosyl)imidazole + CO2 <=> 5-amino-1-(5-phospho-D-ribosyl)imidazole-4-carboxylate + H+ in the cytosol. Phosphoribosylaminoimidazole carboxylase (EC 4.1.1.21), encoded by ABAYE1027.
- ATP C10H12N5O13P3 => ADP C10H12N5O10P2 + Phosphate in the cytosol. ATPB, encoded by ABAYE3296.
- Allantoate + H2O + H+ <=> (-)-Ureidoglycolate + Urea CH4N2O in the cytosol. ATAH_1, encoded by ABAYE2292 or ABAYE2344.
- H2O + 2 H+ + (-)-Ureidoglycolate => CO2 + Glyoxylate + 2 Ammonium in the cytosol. Ureidoglycolate hydrolase (EC 3.5.1.116, 3.5.3.19), encoded by ABAYE0127.

Genes: ABAYE1789, ABAYE2981, ABAYE2601, ABAYE3101, ABAYE1047, ABAYE1886, ABAYE0312, ABAYE3267, ABAYE3887, ABAYE0911, ABAYE3181, ABAYE0310, ABAYE2767, ABAYE3065, ABAYE3067, ABAYE3519, ABAYE0491, ABAYE1114, ABAYE1115, ABAYE0127, ABAYE3885, ABAYE3154, ABAYE3179, ABAYE1027, ABAYE3296, ABAYE2292, ABAYE2344